28129.60 (emmamglass/Bacterial_Pathogens_GENRE_Database): One carbon pool by folate
Organism: Prevotella denticola
16 reactions and 10 genes.
The model file names no subsystems; reactions are grouped by the subsystem or pathway that their identifiers have in BiGG, VMH, KEGG or MetaCyc, so a group may be only a fragment of its pathway.
Identifiers like pdn:HMPREF9137_1323 are KEGG genes, often of other species, which seem to stand in for this genome's matching genes.

1. 5-Formyltetrahydrofolate:L-glutamate N-formiminotransferase (rxn02283_c), EC 2.1.2.5
   L-Glutamate + 5-Formyltetrahydrofolate -> N-Formyl-L-glutamate + H+ + Tetrahydrofolate  (cytosol)
   Genes: pdn:HMPREF9137_1323

2. 10-Formyltetrahydrofolate:L-methionyl-tRNA N-formyltransferase (rxn30128_c), EC 2.1.2.9
   10-Formyltetrahydrofolate + L-Methionyl-tRNA <-> N-Formylmethionyl-tRNA + H+ + Tetrahydrofolate  (cytosol)
   Genes: exm:U719_10860 or pdn:HMPREF9137_1489

3. 5,6,7,8-Tetrahydrofolate:Nadp+ Oxidoreductase (rxn12649_c), EC 1.5.1.3
   Folate + 2 NADPH + 2 H+ <-> 2 NADP + Tetrahydrofolate  (cytosol)
   Genes: pdn:HMPREF9137_1203

4. 5,6,7,8-tetrahydrofolate:NADP+ oxidoreductase (rxn30104_c), EC 1.5.1.3
   NADP + Tetrahydrofolate <-> NADPH + H+ + Dihydrofolate  (cytosol)
   Genes: pdn:HMPREF9137_1203

5. Dihydrofolate:NAD+ oxidoreductase (rxn01601_c), EC 1.5.1.3
   NAD + Dihydrofolate <-> NADH + H+ + Folate  (cytosol)
   Genes: pdn:HMPREF9137_1203

6. 5,6,7,8-Tetrahydrofolate:NAD+ oxidoreductase (rxn14120_c), EC 1.5.1.3
   2 NAD + Tetrahydrofolate <-> 2 NADH + 2 H+ + Folate  (cytosol)
   Genes: pdn:HMPREF9137_1203

7. Dihydrofolate:NADP+ oxidoreductase (rxn01602_c), EC 1.5.1.3
   NADP + Dihydrofolate <-> NADPH + H+ + Folate  (cytosol)
   Genes: pdn:HMPREF9137_1203

8. 5,6,7,8-Tetrahydrofolate:NAD+ oxidoreductase (rxn32434_c), EC 1.5.1.3
   NADH + H+ + Dihydrofolate <-> NAD + Tetrahydrofolate  (cytosol)
   Genes: pdn:HMPREF9137_1203

9. Formate--Tetrahydrofolate Ligase (rxn31923_c), EC 6.3.4.3
   ATP + Formate + Tetrahydrofolate <-> ADP + Phosphate + 10-Formyltetrahydrofolate  (cytosol)
   Genes: pdn:HMPREF9137_1279

10. Methenyltetrahydrofolate Cyclohydrolase (rxn35246_c), EC 3.5.4.9
   H+ + 10-Formyltetrahydrofolate <-> H2O + 5-10-Methenyltetrahydrofolate  (cytosol)
   Genes: pdn:HMPREF9137_1427

11. 5-Formiminotetrahydrofolate ammonia-lyase (cyclizing) (rxn01654_c), EC 4.3.1.4
   5-Formiminotetrahydrofolate + 2 H+ <-> 5-10-Methenyltetrahydrofolate + NH3  (cytosol)
   Genes: pdn:HMPREF9137_1323

12. Methylenetetrahydrofolate Dehydrogenase (Nadp+) (rxn32777_c), EC 1.5.1.5
   NADPH + 5-10-Methenyltetrahydrofolate <-> NADP + 5-10-Methylenetetrahydrofolate  (cytosol)
   Genes: pdn:HMPREF9137_1427

13. 5-methyltetrahydrofolate:NAD+ oxidoreductase (rxn04954_c), EC 1.5.1.20
   NAD + 5-Methyltetrahydrofolate <-> NADH + H+ + 5-10-Methylenetetrahydrofolate  (cytosol)

14. N2-Formyl-N1-(5-phospho-D-ribosyl)glycinamide formyltransferase (rxn35343_c), EC 2.1.2.2
   2 H+ + Tetrahydrofolate + N-Formyl-GAR <-> H2O + 5-10-Methenyltetrahydrofolate + GAR  (cytosol)
   Genes: pdn:HMPREF9137_1299

15. 5-Formyltetrahydrofolate Cyclo-Ligase (rxn32228_c), EC 6.3.3.2
   ATP + 5-Formyltetrahydrofolate -> ADP + Phosphate + 5-10-Methenyltetrahydrofolate  (cytosol)
   Genes: lpil:LIP_0154 or pdn:HMPREF9137_1248

16. RXN-6321 (rxn24149_c), EC 2.1.2.10
   H+ + 5-Formyltetrahydrofolate -> H2O + 5-10-Methenyltetrahydrofolate  (cytosol)
   Genes: pdn:HMPREF9137_2193

Genes: exm:U719_10860, pdn:HMPREF9137_1489, pdn:HMPREF9137_1323, lpil:LIP_0154, pdn:HMPREF9137_1248, pdn:HMPREF9137_1203, pdn:HMPREF9137_1279, pdn:HMPREF9137_1427, pdn:HMPREF9137_1299, pdn:HMPREF9137_2193